One subsystem of Escherichia_23 (cgj-tang/MAMBO_MCMC_run), a genome-scale metabolic model of Escherichia coli O26:H11 str. 11368: 5 reactions and 10 genes.
The model file names no subsystems; reactions are grouped by the subsystem or pathway that their identifiers have in BiGG, VMH, KEGG or MetaCyc, so a group may be only a fragment of its pathway.

1. (S)-3-Hydroxybutanoyl-CoA:NAD+ oxidoreductase, EC 1.1.1.211, 1.1.1.35
   NAD + (S)-3-Hydroxybutyryl-CoA <=> NADH + H+ + Acetoacetyl-CoA  (cytosol_0)
   Genes: (((fig|573235.3.peg.4883) or (fig|573235.3.peg.3399)) and unknown gene) or ((fig|573235.3.peg.4883) or (fig|573235.3.peg.3399))

2. Acetyl-CoA:acetyl-CoA C-acetyltransferase, EC 2.3.1.9
   2 Acetyl-CoA <=> CoA + Acetoacetyl-CoA  (cytosol_0)
   Genes: ((fig|573235.3.peg.3400) or (fig|573235.3.peg.4884)) or (fig|573235.3.peg.4006)

3. primary_alcohol:NAD+ oxidoreductase, EC 1.1.1.1, 1.1.1.71
   NAD + 1-Alcohol <=> NADH + H+ + RCHO  (cytosol_0)
   Genes: (fig|573235.3.peg.2110) or (fig|573235.3.peg.5616) or (fig|573235.3.peg.360) or (fig|573235.3.peg.5164) or (fig|573235.3.peg.1783)

4. (S)-3-Hydroxybutanoyl-CoA 3-epimerase, EC 5.1.2.3
   (S)-3-Hydroxybutyryl-CoA <=> (R)-3-Hydroxybutanoyl-CoA  (cytosol_0)
   Genes: ((fig|573235.3.peg.3399) or (fig|573235.3.peg.4883)) or ((fig|573235.3.peg.4883) or (fig|573235.3.peg.3399))

5. (S)-3-Hydroxybutanoyl-CoA hydro-lyase, EC 4.2.1.-, 4.2.1.17, 4.2.1.55
   (S)-3-Hydroxybutyryl-CoA <=> H2O + Crotonyl-CoA  (cytosol_0)
   Genes: (fig|573235.3.peg.4883) or (fig|573235.3.peg.3399)

Genes: fig|573235.3.peg.4883, fig|573235.3.peg.3399, fig|573235.3.peg.3400, fig|573235.3.peg.4884, fig|573235.3.peg.4006, fig|573235.3.peg.2110, fig|573235.3.peg.5616, fig|573235.3.peg.360, fig|573235.3.peg.5164, fig|573235.3.peg.1783

Subsystem: Fatty Acid Degradation